The Consensus Genome-Scale Metabolic Model of Yeast (hongzhonglu/digital_cell_course): Complex alcohol metabolism
Organism: Saccharomyces cerevisiae S288C
12 reactions and 13 genes.

1. 3-isopropylmalate 3-methyltransferase, EC 2.1.1.145
   (2R,3S)-3-isopropylmalate + S-adenosyl-L-methionine -> 3-hydroxy-2-isopropyl-4-methoxy-4-oxobutanoate + S-adenosyl-L-homocysteine  (cytoplasm)
   Genes: TMT1 [YER175C]
   Evidence: PMID 15147181

2. 3-methyl-2-oxobutanoate decarboxylase, EC 4.1.1.-, 4.1.1.1, 4.1.1.43, 4.1.1.74
   3-methyl-2-oxobutanoate + H+ -> CO2 + isobutyraldehyde  (cytoplasm)
   Genes: PDC6 [YGR087C] or PDC1 [YLR044C] or PDC5 [YLR134W]
   Evidence: PMID 12902239

3. aldehyde dehydrogenase (isobutyl alcohol, NAD), EC 1.1.1.-, 1.1.1.1, 1.1.1.284
   H+ + isobutyraldehyde + NADH -> isobutanol + NAD  (cytoplasm)
   Genes: ADH5 [YBR145W] or SFA1 [YDL168W] or ADH1 [YOL086C]
   Evidence: PMID 12702265

4. aldehyde dehydrogenase (isobutyl alcohol, NADP), EC 1.1.1.2
   H+ + isobutyraldehyde + NADPH -> isobutanol + NADP(+)  (cytoplasm)
   Genes: ADH7 [YCR105W] or ADH6 [YMR318C]
   Evidence: PMID 11742541, 12423374

5. 3-methyl-2-oxopentanoate decarboxylase, EC 4.1.1.-, 4.1.1.1, 4.1.1.43, 4.1.1.74
   (S)-3-methyl-2-oxopentanoate + H+ -> 2-methylbutanal + CO2  (cytoplasm)
   Genes: THI3 [YDL080C] or PDC6 [YGR087C] or PDC1 [YLR044C] or PDC5 [YLR134W]
   Evidence: PMID 12902239

6. aldehyde dehydrogenase (2-methylbutanol, NAD), EC 1.1.1.-, 1.1.1.1, 1.1.1.284
   2-methylbutanal + H+ + NADH -> 2-methylbutanol + NAD  (cytoplasm)
   Genes: ADH5 [YBR145W] or SFA1 [YDL168W] or ADH1 [YOL086C]
   Evidence: PMID 12702265

7. aldehyde dehydrogenase (2-methylbutanol, NADP), EC 1.1.1.-, 1.1.1.2
   2-methylbutanal + H+ + NADPH -> 2-methylbutanol + NADP(+)  (cytoplasm)
   Genes: ADH7 [YCR105W] or YPR1 [YDR368W] or ADH6 [YMR318C]
   Evidence: PMID 12210903, 12423374

8. aldehyde dehydrogenase (2-methylbutanol, NAD), EC 1.1.1.1
   2-methylbutanal + H+ + NADH -> 2-methylbutanol + NAD  (mitochondrion)
   Genes: ADH4 [YGL256W] or ADH3 [YMR083W]
   Evidence: PMID 12499363

9. aldehyde dehydrogenase (isoamyl alcohol, NAD), EC 1.1.1.-, 1.1.1.1, 1.1.1.284
   3-methylbutanal + H+ + NADH -> isoamylol + NAD  (cytoplasm)
   Genes: ADH5 [YBR145W] or SFA1 [YDL168W] or ADH1 [YOL086C]
   Evidence: PMID 12702265
   Note: MetaNetX ID curated (PR #220)

10. aldehyde dehydrogenase (isoamyl alcohol, NAD), EC 1.1.1.1
   3-methylbutanal + H+ + NADH -> isoamylol + NAD  (mitochondrion)
   Genes: ADH4 [YGL256W] or ADH3 [YMR083W]
   Evidence: PMID 12499363
   Note: MetaNetX ID curated (PR #220)

11. aldehyde dehydrogenase (isoamyl alcohol, NADP), EC 1.1.1.2
   3-methylbutanal + H+ + NADPH -> isoamylol + NADP(+)  (cytoplasm)
   Genes: ADH7 [YCR105W] or ADH6 [YMR318C]
   Evidence: PMID 11742541, 12423374
   Note: MetaNetX ID curated (PR #220)

12. aldehyde dehydrogenase (isobutyl alcohol, NAD), EC 1.1.1.1
   H+ + isobutyraldehyde + NADH -> isobutanol + NAD  (mitochondrion)
   Genes: ADH4 [YGL256W] or ADH3 [YMR083W]
   Evidence: PMID 12499363

Genes: TMT1, PDC6, PDC1, PDC5, THI3, ADH5, SFA1, ADH1, ADH4, ADH3, ADH7, YPR1, ADH6